Butanoate metabolism in an organism or community that the file does not name
Subsystem of P3_F11 (Mvgnu/glyclact), a genome-scale metabolic model of an organism or community that the file does not name. It holds 10 reactions and 12 genes.
The model file names no subsystems; reactions are grouped by the subsystem or pathway that their identifiers have in BiGG, VMH, KEGG or MetaCyc, so a group may be only a fragment of its pathway.

1. ACTD_1
   Diacetyl + NADH + H+ → R Acetoin + NAD+  (cytosol)
   Genes: GDKLPKPP_01352

2. R R  butanediol dehydrogenase, EC 1.1.1.4
   R R 2 3 Butanediol + NAD+ ⇌ R Acetoin + H+ + NADH  (cytosol)
   Genes: GDKLPKPP_01303
   MetaNetX MNXR96327

3. 3-HYDROXYBUTYRATE-DEHYDROGENASE-RXN, EC 1.1.1.30
   (R)-3-Hydroxybutanoate + NAD+ ⇌ Acetoacetate + H+ + NADH  (cytosol)
   Genes: GDKLPKPP_02631
   Rhea 20521, 20522; KEGG R01361; MetaNetX MNXR96232

4. Butyrate kinase, EC 2.7.2.7
   ATP + Butyrate (n-C4:0) ⇌ ADP + Butanoyl phosphate  (cytosol)
   Genes: GDKLPKPP_01519
   MetaNetX MNXR96349

5. Phosphate butyryltransferase, EC 2.3.1.19
   Butanoyl-CoA + Phosphate ⇌ Butanoyl phosphate + CoA  (cytosol)
   Genes: GDKLPKPP_01517 or GDKLPKPP_02638
   Rhea 20892, 20893; KEGG R01174; MetaNetX MNXR102390

6. HCO3 equilibration reaction, EC 4.2.1.1
   CO2 + H2O ⇌ H+ + Bicarbonate  (cytosol)
   Genes: GDKLPKPP_00929 (can also be spontaneous)
   Rhea 10748, 10749; KEGG R00132, R10092; MetaNetX MNXR100482

7. HMGL_2
   Hydroxymethylglutaryl CoA → Acetoacetate + Acetyl-CoA  (cytosol)
   Genes: GDKLPKPP_00801

8. AAAN
   Acetaldehyde + Acetyl-CoA + H+ + NADH ⇌ S-acetoin + CoA + NAD+  (cytosol)
   Genes: GDKLPKPP_00546 and GDKLPKPP_00548 and GDKLPKPP_00549

9. SAOR
   Diacetyl + NADH + H+ → S-acetoin + NAD+  (cytosol)
   Genes: GDKLPKPP_01352

10. T2ECR
   Crotonoyl-CoA + H+ + NADPH → Butanoyl-CoA + NADP+  (cytosol)
   Genes: GDKLPKPP_02875